A KEGG organism pathway
Organism: Pseudomonas aeruginosa B136-33 (Prokaryotes > Bacteria > other Gammaproteobacteria > Pseudomonas)
Projected from a reference pathway through KEGG orthologs, so not all of it need apply to this organism.

## Interactions and regulation (reference wiring, genes placed by orthology)
* Key: -> activation, -| inhibition, => induced expression, =| repressed expression, --- binding, -+- dissociation, ..> indirect effect, -/- lost interaction, ... state change.
* Sulfate/Thiosulfate is linked to the complex of G655_01410 [cysA] + G655_01415 [cysW] + G655_01420 [cysU] + G655_17750 [cysP] (relation type not given)
* Orthophosphate is linked to the complex of G655_28230 [pstB] + G655_28235 [pstA] + G655_28240 [pstC] + G655_12280 [pstS]/G655_28245 [pstS] (relation type not given)
* L-Lysine/L-Arginine/L-Ornithine is linked to the complex of G655_10185 [hisQ] + G655_10180 [hisM] + G655_10175 [hisP] (relation type not given)
* Orthophosphoric monoester is linked to the complex of G655_07805 [phnC]/G655_08190 [phnC] + G655_07815 [phnE]/G655_08180 [phnE]/G655_08185 [phnE] + G655_07810 [phnD]/G655_08195 [phnD] (relation type not given)
* L-Histidine is linked to the complex of G655_10175 [hisP] + G655_10185 [hisQ] + G655_10180 [hisM] + G655_10190 [hisJ] (relation type not given)
* Taurine is linked to the complex of G655_04995 [tauB] + G655_05000 [tauC] + G655_04990 [tauA] (relation type not given)
* Alkanesulfonate is linked to the complex of ssuB group (ssuB, G655_00930 [ssuB], G655_07480 [ssuB], G655_13510 [ssuB]) + G655_00935 [ssuC] group (G655_00935 [ssuC], G655_07475 [ssuC], G655_07500 [ssuC], G655_13515 [ssuC]) + G655_00945 [ssuA] group (G655_00945 [ssuA], G655_07470 [ssuA], G655_07490 [ssuA], G655_12005 [ssuA], G655_12020 [ssuA], G655_12025 [ssuA], G655_12030 [ssuA], G655_13505 [ssuA]) (relation type not given)
* L-Glutamate/L-Aspartate is linked to the complex of G655_18470 [gltL] + G655_18460 [gltJ] + G655_18465 [gltK] + G655_18455 [gltI] (relation type not given)
* Spermidine/Putrescine is linked to the complex of G655_01645 [potA]/G655_06760 [potA] + G655_01640 [potB]/G655_06755 [potB] + G655_01635 [potC]/G655_06750 [potC] + G655_01630 [potD]/G655_06745 [potD] (relation type not given)
* Fe3+ is linked to the complex of G655_07110 [afuC] + G655_24725 [afuB]/G655_27455 [afuB] + G655_24720 [afuA]/G655_27460 [afuA] (relation type not given)
* Molybdate is linked to the complex of G655_15835 [modC] + G655_15830 [modB] + G655_15825 [modA] (relation type not given)
* L-Cystine is linked to the complex of G655_01580 [tcyB] + G655_01585 [tcyA] (relation type not given)
* L-Amino acid is linked to G655_05405 [aapJ] (relation type not given)
* Putrescine is linked to the complex of G655_01530 [potI] + G655_01520 [potG] + G655_01485 [potF] group (G655_01485 [potF], G655_01510 [potF], G655_01515 [potF], G655_11430 [potF], G655_12040 [potF], G655_18165 [potF], G655_19060 [potF]) + G655_01525 [potH] (relation type not given)
* L-Arginine/L-Ornithine is linked to the complex of G655_20890 [aotP] + G655_20905 [aotQ] + G655_20900 [aotM] + G655_05370 [aotJ]/G655_20910 [aotJ] (relation type not given)
* Maltose/Maltodextrin is linked to G655_13345 [malK]/G655_08910 [msmX] (relation type not given)
* Betaine/Choline/L-Proline is linked to the complex of G655_26820 [proV]/G655_28280 [proV] + G655_26825 [proW]/G655_28285 [proW] + G655_00150 [proX] group (G655_00150 [proX], G655_08620 [proX], G655_26830 [proX], G655_26865 [proX], G655_28290 [proX], G655_28340 [proX]) (relation type not given)
* Betaine/Choline/L-Proline is linked to the complex of G655_05245 [opuA] + G655_05250 [opuBD]/G655_05260 [opuBD] + G655_05255 [opuC] (relation type not given)
* Galactose oligosaccharide/Cyclomaltodextrin/Maltodextrin is linked to G655_13345 [malK]/G655_08910 [msmX] (relation type not given)
* Hydroxyproline is linked to the complex of G655_18870 [lhpP] + G655_18880 [lhpM] + G655_18890 [lhpO] + G655_18885 [lhpN] (relation type not given)
* L-Lysine/L-Arginine/L-Ornithine is linked to the complex of G655_27130 [putative lysine/arginine/ornithine/histidine/octopine transport system permease protein] + G655_27120 [putative lysine/arginine/ornithine/histidine/octopine transport system ATP-binding protein] + G655_27135 [putative lysine/arginine/ornithine/histidine/octopine transport system permease protein] + G655_27125 [putative lysine/arginine/ornithine/histidine/octopine transport system substrate-binding protein] (relation type not given)
* L-Valine/L-Leucine/L-Isoleucine is linked to the complex of G655_19930 [livF]/G655_25885 [livF] + livG/G655_25890 [livG] + livM/G655_25895 [livM] + G655_19915 [livH]/G655_25900 [livH] + G655_07940 [livK]/G655_19910 [livK]/G655_25905 [livK] (relation type not given)
* Melibiose/Raffinose/Isomaltotriose is linked to G655_08910 [msmX] (relation type not given)
* Mannitol/D-Sorbitol is linked to the complex of G655_13345 [malK]/G655_08910 [msmX] + G655_13350 [smoG] + G655_13355 [smoF] + G655_13360 [smoE] (relation type not given)
* D-Methionine is linked to the complex of metN/G655_13300 [metN] + G655_13295 [metI]/G655_28930 [metI] + G655_05025 [metQ]/G655_13305 [metQ]/G655_28935 [metQ] (relation type not given)
* Urea is linked to the complex of G655_25645 [urtE] + G655_25640 [urtD] + G655_25635 [urtC] + G655_25630 [urtB] + G655_25625 [urtA] (relation type not given)
* Sucrose/Maltose/alpha,alpha-Trehalose is linked to G655_08910 [msmX] (relation type not given)
* Dipeptide/Heme/5-Aminolevulinate is linked to the complex of dppF + G655_23160 [dppD] + G655_23155 [dppC] + G655_23150 [dppB] + G655_23115 [dppA] group (G655_23115 [dppA], G655_23120 [dppA], G655_23135 [dppA], G655_23145 [dppA], G655_27985 [dppA]) (relation type not given)
* alpha,alpha-Trehalose/Maltose is linked to G655_13345 [malK] (relation type not given)
* Cellobiose is linked to G655_08910 [msmX] (relation type not given)
* alpha-1,5-L-Arabinobiose/alpha-1,5-L-Arabinotriose/alpha-1,5-L-Arabinotetraose is linked to G655_08910 [msmX] (relation type not given)
* Chitobiose is linked to G655_08910 [msmX] (relation type not given)
* Phospholipid is linked to the complex of G655_08775 [mlaF]/G655_22910 [mlaF] + G655_08780 [mlaE]/G655_22905 [mlaE] + G655_22895 [mlaC] + G655_08770 [mlaD]/G655_22900 [mlaD] + G655_22890 [mlaB] (relation type not given)
* D-Glucose/D-Mannose is linked to the complex of G655_08910 [msmX] + G655_08905 [gtsC] + G655_08900 [gtsB] + G655_08895 [gtsA] (relation type not given)
* Adenosine/Inosine/Uridine is linked to the complex of G655_00740 [bmpA] + G655_00695 [nupC] + G655_00685 [nupA] + G655_00690 [nupB] (relation type not given)
* AI-2/D-Ribose/D-Xylose is linked to the complex of G655_15375 [rbsA] + G655_15370 [rbsC] + G655_15380 [rbsB] (relation type not given)

## Genes
* G655_17750: sulfate-binding protein of ABC transporter [K02048]
* G655_01425: sulfate-binding protein [K23163]
* G655_01420: sulfate transport protein CysT [K02046]
* G655_01415: sulfate ABC transporter permease [K02047]
* G655_01410: sulfate transport protein [K02045; EC 7.3.2.3]
* G655_04990: putative periplasmic taurine-binding protein [K15551]
* G655_05000: taurine ABC transporter permease [K15552]
* G655_04995: taurine ABC transporter ATP-binding protein [K10831; EC 7.6.2.7]
* G655_00945: putative binding protein component of ABC transporter [K15553]
* G655_07470: hypothetical protein [K15553]
* G655_07490: ABC-type transporter periplasmic sulfonate-binding protein [K15553]
* G655_12005: hypothetical protein [K15553]
* G655_12020: periplasmic aliphatic sulfonate-binding protein [K15553]
* G655_12025: putative periplasmic aliphatic sulfonate-binding protein [K15553]
* G655_12030: periplasmic aliphatic sulfonate-binding protein [K15553]
* G655_13505: putative ABC transporter periplasmic binding protein [K15553]
* G655_00935: ABC transporter permease [K15554]
* G655_07475: ABC transporter permease [K15554]
* G655_07500: ABC transporter permease [K15554]
* G655_13515: ABC transporter permease [K15554]
* G655_00930: ABC transporter ATP-binding protein [K15555; EC 7.6.2.14]
* G655_07480: ABC transporter ATP-binding protein [K15555; EC 7.6.2.14]
* ssuB (G655_07505): aliphatic sulfonates transport ATP-binding subunit [K15555; EC 7.6.2.14]
* G655_13510: putative ABC transporter ATP-binding protein [K15555; EC 7.6.2.14]
* G655_15825: molybdenum ABC transporter periplasmic molybdate-binding protein [K02020]
* G655_15830: molybdenum transport protein ModB [K02018]
* G655_15835: molybdenum transport protein ModC [K02017; EC 7.3.2.5]
* G655_24720: ferric iron-binding periplasmic protein [K02012]
* G655_27460: binding protein component of ABC iron transporter [K02012]
* G655_24725: binding-protein-dependent transport system inner membrane protein [K02011]
* G655_27455: permease of ABC iron transporter [K02011]
* G655_07110: ABC transporter ATP-binding protein [K02010; EC 7.2.2.7]
* G655_01630: binding protein component of ABC transporter [K11069]
* G655_06745: polyamine transporter PotD [K11069]
* G655_01635: ABC transporter permease [K11070]
* G655_06750: polyamine transport protein PotC [K11070]
* G655_01640: ABC transporter permease [K11071]
* G655_06755: polyamine transport protein PotB [K11071]
* G655_01645: ABC transporter ATP-binding protein [K11072; EC 7.6.2.11]
* G655_06760: polyamine transport protein PotA [K11072; EC 7.6.2.11]
* G655_01485: periplasmic polyamine binding protein [K11073]
* G655_01510: polyamine transport protein [K11073]
* G655_01515: polyamine transport protein [K11073]
* G655_11430: periplasmic spermidine/putrescine-binding protein [K11073]
* G655_12040: putative periplasmic spermidine/putrescine-binding protein [K11073]
* G655_18165: periplasmic spermidine/putrescine-binding protein [K11073]
* G655_19060: polyamine ABC transporter substrate-binding protein [K11073]
* G655_01530: polyamine transport protein PotI [K11074]
* G655_01525: polyamine transport protein PotH [K11075]
* G655_01520: spermidine/putrescine ABC transporter ATPase [K11076; EC 7.6.2.16]
* G655_00150: hypothetical protein [K02002]
* G655_08620: glycine betaine-binding protein [K02002]
* G655_26830: putative binding protein component of ABC transporter [K02002]
* G655_26865: ABC transporter substrate-binding protein [K02002]
* G655_28290: glycine betaine/L-proline ABC transporter, periplasmic component [K02002]
* G655_28340: glycine betaine/L-proline ABC transporter, periplasmic substrate-binding protein [K02002]
* G655_26825: ABC transporter permease [K02001]
* G655_28285: choline ABC transporter permease [K02001]
* G655_26820: ABC transporter ATP-binding protein [K02000; EC 7.6.2.9]
* G655_28280: ABC transporter ATP-binding protein [K02000; EC 7.6.2.9]
* G655_05255: putative binding protein component of ABC transporter [K05845]
* G655_05250: ABC transporter permease [K05846]
* G655_05260: ABC transporter permease [K05846]
* G655_05245: ABC transporter ATP-binding protein [K05847; EC 7.6.2.9]
* G655_13345: maltose ABC transporter ATP-binding protein [K10111; EC 7.5.2.-]
* G655_08910: putative ATP-binding component of ABC transporter [K10112; EC 7.5.2.-]
* G655_13360: putative binding protein component of ABC maltose/mannitol transporter [K10227]
* G655_13355: binding-protein-dependent maltose/mannitol transport protein [K10228]
* G655_13350: binding-protein-dependent maltose/mannitol transport protein [K10229]
* G655_22895: toluene tolerance protein [K07323]
* G655_08770: ABC transporter substrate-binding protein [K02067]
* G655_22900: hypothetical protein [K02067]
* G655_08780: ABC transporter permease [K02066]
* G655_22905: ABC transporter permease [K02066]
* G655_22890: hypothetical protein [K07122]
* G655_08775: ABC transporter ATP-binding protein [K02065]
* G655_22910: ABC transporter ATP-binding protein [K02065]
* G655_00740: putative basic membrane protein (bmp) [K07335]
* G655_00690: ABC transporter permease [K23535]
* G655_00695: ABC transporter permease [K23536]
* G655_00685: ABC transporter ATP-binding protein [K23537]
* G655_08895: putative binding protein component of ABC sugar transporter [K17315]
* G655_08900: permease of ABC sugar transporter [K17316]
* G655_08905: permease of ABC sugar transporter [K17317]
* G655_15380: ribose ABC transporter substrate-binding protein [K10439]
* G655_15370: membrane protein component of ABC ribose transporter [K10440]
* G655_15375: ribose transporter [K10441; EC 7.5.2.7]
* G655_12280: hypothetical protein [K02040]
* G655_28245: phosphate binding protein [K02040]
* G655_28240: membrane protein component of ABC phosphate transporter [K02037]
* G655_28235: phosphate ABC transporter permease [K02038]
* G655_28230: phosphate transporter ATP-binding protein [K02036; EC 7.3.2.1]
* G655_07810: phosphonate ABC transporter substrate-binding protein [K02044]
* G655_08195: phosphonate ABC transporter periplasmic phosphonate-binding protein [K02044]
* G655_07815: phosphonate ABC transporter permease [K02042]
* G655_08180: phosphonate ABC transporter permease [K02042]
* G655_08185: ABC transporter permease [K02042]
* G655_07805: phosphonate/organophosphate ester transporter subunit [K02041; EC 7.3.2.2]
* G655_08190: ABC transporter ATP-binding protein [K02041; EC 7.3.2.2]
* G655_10180: histidine/lysine/arginine/ornithine ABC transporter permease HisM [K10015]
* G655_10185: histidine transport system permease [K10016]
* G655_10175: histidine transport [K10017; EC 7.4.2.1]
* G655_10190: periplasmic histidine-binding protein HisJ [K10014]
* G655_18455: putative binding protein component of ABC transporter [K10001]
* G655_18465: ABC transporter permease [K10002]
* G655_18460: ABC transporter permease [K10003]
* G655_18470: ABC transporter ATP-binding protein [K10004; EC 7.4.2.1]
* G655_05405: putative amino acid-binding protein [K09969]
* G655_01585: putative binding protein component of ABC transporter [K02424]
* G655_01580: ABC transporter permease [K10009]
* G655_05370: amino acid binding protein [K10022]
* G655_20910: arginine/ornithine binding protein AotJ [K10022]
* G655_20900: arginine/ornithine transport protein AotM [K10023]
* G655_20905: arginine/ornithine transport protein AotQ [K10024]
* G655_20890: arginine/ornithine transport protein AotP [K10025; EC 7.4.2.1]
* G655_27125: periplasmic binding protein [K23055]
* G655_27130: ABC transporter permease [K23056]
* G655_27135: ABC transporter permease [K23057]
* G655_27120: ABC transporter ATP-binding protein [K23058; EC 7.4.2.1]
* G655_18870: putative binding protein component of ABC transporter [K23061]
* G655_18880: ABC transporter permease [K23062]
* G655_18885: ABC transporter permease [K23063]
* G655_18890: putative ATP-binding component of ABC transporter [K23064; EC 7.4.2.1]
* G655_07940: aliphatic amidase expression-regulating protein [K01999]
* G655_19910: leucine ABC transporter subunit substrate-binding protein LivK [K01999]
* G655_25905: binding protein component of ABC transporter [K01999]
* G655_19915: branched-chain amino acid transport protein BraD [K01997]
* G655_25900: branched chain amino acid ABC transporter permease [K01997]
* livM (G655_19920): leucine/isoleucine/valine transporter permease subunit [K01998]
* G655_25895: branched chain amino acid ABC transporter permease [K01998]
* livG (G655_19925): leucine/isoleucine/valine transporter ATP-binding subunit [K01995]
* G655_25890: ABC transporter ATP-binding protein [K01995]
* G655_19930: branched-chain amino acid transport protein BraG [K01996]
* G655_25885: ABC transporter ATP-binding protein [K01996]
* G655_05025: hypothetical protein [K02073]
* G655_13305: hypothetical protein [K02073]
* G655_28935: TonB-dependent receptor [K02073]
* G655_13295: ABC transporter permease [K02072]
* G655_28930: ABC transporter permease [K02072]
* G655_13300: ABC transporter ATP-binding protein [K02071]
* metN (G655_28925): DL-methionine transporter ATP-binding subunit [K02071]
* G655_25625: hypothetical protein [K11959]
* G655_25630: branched-chain amino acid ABC transporter permease [K11960]
* G655_25635: ABC transporter permease [K11961]
* G655_25640: ABC transporter ATP-binding protein [K11962]
* G655_25645: ABC transporter ATP-binding protein [K11963]
* G655_23115: putative binding protein component of ABC transporter [K12368]
* G655_23120: ABC transporter binding protein [K12368]
* G655_23135: ABC transporter binding protein [K12368]
* G655_23145: binding protein component of ABC transporter [K12368]
* G655_27985: putative binding protein component of ABC dipeptide transporter [K12368]
* G655_23150: ABC transporter permease [K12369]
* G655_23155: ABC transporter permease [K12370]
* G655_23160: ABC transporter ATP-binding protein [K12371]
* dppF (G655_23165): dipeptide transporter ATP-binding subunit [K12372]
* G655_14810: putative binding protein component of ABC transporter [K13893]

## Compounds on the reference map, across all species
Orthophosphate; L-Glutamate; D-Glucose; Heme; Manganese; Glycine; Zinc cation; L-Alanine; L-Lysine; L-Aspartate; Glutathione; Sulfate; L-Arginine; L-Glutamine; L-Serine; Copper; L-Ornithine; L-Phenylalanine; Urea; Nitrite; Sucrose; sn-Glycerol 3-phosphate; D-Fructose; Oligopeptide; Dipeptide; Choline; Glycerol; Biotin; D-Ribose; L-Leucine; Putrescine; L-Histidine; myo-Inositol; N-Acetyl-D-glucosamine; L-Proline; L-Amino acid; D-Mannose; Cobalt ion; D-Xylose; L-Valine; Cellobiose; L-Threonine; Maltose; Adenosine; Lactose; Nitrate; Taurine; Riboflavin; L-Arabinose; HCO3-; Nickel; Inosine; Uridine; Spermidine; Thiosulfate; Deoxyguanosine; D-Galacturonate; Lipopolysaccharide; Thiamine; Xylitol; Guanosine; Mannitol; L-Isoleucine; 5-Aminolevulinate; Pectate; Cytidine; Carnitine; L-Cystine; Raffinose; Erythritol; Deoxyuridine; Deoxyadenosine; Betaine; D-Sorbitol; D-Methionine; Phospholipid; Deoxycytidine; Choline sulfate; Cyclomaltodextrin; alpha,alpha-Trehalose; Orthophosphoric monoester; Hydroxyproline; Inositol 1-phosphate; 4-Trimethylammoniobutanoate; 4-Amino-5-hydroxymethyl-2-methylpyrimidine; Sodium cation; Cyanate; D-Allose; Phthalate; Xylobiose; Bacitracin; Chitobiose; Nopaline; D-Rhamnose; Xanthosine; Lipoprotein; Maltotriose; Maltodextrin; Oleandomycin; Isomaltotriose; Digalacturonate; 2-Aminoethylphosphonate; Galactose oligosaccharide; Methyl beta-D-galactoside; (E)-4-(Trimethylammonio)but-2-enoate; Octopine; Ciprofloxacin; Melibiose; Deoxyinosine; Vitamin B12; Fe(III)hydroxamate; Fe(III)dicitrate; Fe-enterobactin; Molybdate; Norfloxacin; Capsular polysaccharide; Lipo-oligosaccharide; Teichoic acid; Hemine; Sparfloxacin; Moxifloxacin; Polymyxin B; Colistin sulfate; Fe2+; Fe3+; Alkanesulfonate; Coelichelin; AI-2; Mannopine; Nickel(2+); N-Formyl-4-amino-5-aminomethyl-2-methylpyrimidine; alpha-1,5-L-Arabinobiose; alpha-1,5-L-Arabinotriose; alpha-1,5-L-Arabinotetraose; Aldotetraouronic acid; Tungstate; D-Galactofuranose; S-Methyl-L-cysteine; Maltotetraose

Name of this pathway: ABC transporters - Pseudomonas aeruginosa B136-33
KEGG pathway psg02010
Class: Environmental Information Processing > Membrane transport

The ATP-binding cassette (ABC) transporters form one of the largest known protein families, and are widespread in bacteria, archaea, and eukaryotes. They couple ATP hydrolysis to active transport of a wide variety of substrates such as ions, sugars, lipids, sterols, peptides, proteins, and drugs. The structure of a prokaryotic ABC transporter usually consists of three components; typically two integral membrane proteins each having six transmembrane segments, two peripheral proteins that bind and hydrolyze ATP, and a periplasmic (or lipoprotein) substrate-binding protein. Many of the genes for the three components form operons as in fact observed in many bacterial and archaeal genomes. On the other hand, in a typical eukaryotic ABC transporter, the membrane spanning protein and the ATP-binding protein are fused, forming a multi-domain protein with the membrane-spanning domain (MSD) and the nucleotide-binding domain (NBD).
